A KEGG organism pathway
Organism: Litorivicinus lipolyticus (Prokaryotes > Bacteria > other Gammaproteobacteria > Litorivicinus)
Projected from a reference pathway through KEGG orthologs, so not all of it need apply to this organism.

Reaction sequence 1:
Step 1: D-Fructose 6-phosphate => D-Glucosamine 6-phosphate. L-Glutamine + D-Fructose 6-phosphate <=> L-Glutamate + D-Glucosamine 6-phosphate (R00768, EC 2.6.1.16). Catalysed by glutamine---fructose-6-phosphate transaminase (isomerizing): glmS (GH975_00560).
Step 2: D-Glucosamine 6-phosphate => alpha-D-Glucosamine 1-phosphate. alpha-D-Glucosamine 1-phosphate <=> D-Glucosamine 6-phosphate (R02060, EC 5.4.2.10). Catalysed by phosphoglucosamine mutase: glmM (GH975_02320).
Step 3: alpha-D-Glucosamine 1-phosphate => N-Acetyl-alpha-D-glucosamine 1-phosphate. Acetyl-CoA + alpha-D-Glucosamine 1-phosphate <=> CoA + N-Acetyl-alpha-D-glucosamine 1-phosphate (R05332, EC 2.3.1.157). Catalysed by bifunctional UDP-N-acetylglucosamine pyrophosphorylase / glucosamine-1-phosphate N-acetyltransferase: glmU (GH975_00565).
Step 4: N-Acetyl-alpha-D-glucosamine 1-phosphate => UDP-N-acetyl-alpha-D-glucosamine. UTP + N-Acetyl-alpha-D-glucosamine 1-phosphate <=> Diphosphate + UDP-N-acetyl-alpha-D-glucosamine (R00416, EC 2.7.7.23). Catalysed by bifunctional UDP-N-acetylglucosamine pyrophosphorylase / glucosamine-1-phosphate N-acetyltransferase: glmU.
Step 5: UDP-N-acetyl-alpha-D-glucosamine => UDP-N-acetyl-3-(1-carboxyvinyl)-D-glucosamine. Phosphoenolpyruvate + UDP-N-acetyl-alpha-D-glucosamine <=> UDP-N-acetyl-3-(1-carboxyvinyl)-D-glucosamine + Orthophosphate (R00660, EC 2.5.1.7). Catalysed by UDP-N-acetylglucosamine 1-carboxyvinyltransferase: murA (GH975_10485).
Step 6: UDP-N-acetyl-3-(1-carboxyvinyl)-D-glucosamine => UDP-N-acetylmuramate. UDP-N-acetylmuramate + NAD+ <=> UDP-N-acetyl-3-(1-carboxyvinyl)-D-glucosamine + NADH + H+ (R03191, EC 1.3.1.98). Catalysed by UDP-N-acetylmuramate dehydrogenase: murB (GH975_04285). Alternatively: UDP-N-acetylmuramate + NADP+ <=> UDP-N-acetyl-3-(1-carboxyvinyl)-D-glucosamine + NADPH + H+ (R03192, EC 1.3.1.98). Catalysed by UDP-N-acetylmuramate dehydrogenase: murB.

Reaction sequence 2:
Step 1: D-Ribulose 5-phosphate => D-Arabinose 5-phosphate. D-Arabinose 5-phosphate <=> D-Ribulose 5-phosphate (R01530, EC 5.3.1.13). Catalysed by arabinose-5-phosphate isomerase: GH975_10520.
Step 2: D-Arabinose 5-phosphate => 3-Deoxy-D-manno-octulosonate 8-phosphate. 3-Deoxy-D-manno-octulosonate 8-phosphate + Orthophosphate <=> Phosphoenolpyruvate + D-Arabinose 5-phosphate + H2O (R03254, EC 2.5.1.55). Catalysed by 2-dehydro-3-deoxyphosphooctonate aldolase (KDO 8-P synthase): kdsA (GH975_05040).
Step 3: 3-Deoxy-D-manno-octulosonate 8-phosphate => 3-Deoxy-D-manno-octulosonate. 3-Deoxy-D-manno-octulosonate 8-phosphate + H2O <=> 3-Deoxy-D-manno-octulosonate + Orthophosphate (R03350, EC 3.1.3.45). Catalysed by 3-deoxy-D-manno-octulosonate 8-phosphate phosphatase (KDO 8-P phosphatase): GH975_10525.
Step 4: 3-Deoxy-D-manno-octulosonate => CMP-3-deoxy-D-manno-octulosonate. CTP + 3-Deoxy-D-manno-octulosonate <=> Diphosphate + CMP-3-deoxy-D-manno-octulosonate (R03351, EC 2.7.7.38). Catalysed by 3-deoxy-manno-octulosonate cytidylyltransferase (CMP-KDO synthetase): kdsB (GH975_04275).

Reaction sequence 3:
Step 1: D-Glucose 1-phosphate => dTDP-glucose. dTTP + D-Glucose 1-phosphate <=> Diphosphate + dTDP-glucose (R02328, EC 2.7.7.24). Catalysed by glucose-1-phosphate thymidylyltransferase: rfbA (GH975_05905), rfbA (GH975_08675).
Step 2: dTDP-glucose => dTDP-4-oxo-6-deoxy-D-glucose. dTDP-glucose <=> dTDP-4-oxo-6-deoxy-D-glucose + H2O (R06513, EC 4.2.1.46). Catalysed by dTDP-glucose 4,6-dehydratase: rfbB (GH975_08680), rfbB (GH975_11585).
Step 3: dTDP-4-oxo-6-deoxy-D-glucose <=> dTDP-4-dehydro-beta-L-rhamnose (R06514, EC 5.1.3.13). Catalysed by dTDP-4-dehydrorhamnose 3,5-epimerase: rfbC (GH975_05915), rfbC (GH975_08670).
Step 4: dTDP-4-dehydro-beta-L-rhamnose => dTDP-L-rhamnose. dTDP-L-rhamnose + NADP+ <=> dTDP-4-dehydro-beta-L-rhamnose + NADPH + H+ (R02777, EC 1.1.1.133). Catalysed by dTDP-4-dehydrorhamnose reductase: rfbD (GH975_05920), rfbD (GH975_08665), GH975_09660.

Reaction sequence 4:
Step 1: alpha-D-Glucose => alpha-D-Glucose 6-phosphate. ATP + alpha-D-Glucose <=> ADP + alpha-D-Glucose 6-phosphate (R01786, EC 2.7.1.2). Catalysed by glucokinase: glk (GH975_04055).
Step 2: alpha-D-Glucose 6-phosphate => D-Glucose 1-phosphate. D-Glucose 1-phosphate <=> alpha-D-Glucose 6-phosphate (R00959, EC 5.4.2.2). Catalysed by phosphomannomutase / phosphoglucomutase: GH975_01000.
Step 3: D-Glucose 1-phosphate => UDP-glucose. UTP + D-Glucose 1-phosphate <=> Diphosphate + UDP-glucose (R00289, EC 2.7.7.9). Catalysed by UTP--glucose-1-phosphate uridylyltransferase: galU (GH975_07965).

Reaction sequence 5:
Step 1: UDP-N-acetyl-alpha-D-glucosamine => UDP-2-acetamido-4-dehydro-2,6-dideoxyglucose. UDP-N-acetyl-alpha-D-glucosamine <=> UDP-2-acetamido-4-dehydro-2,6-dideoxyglucose + H2O (R10266, EC 4.2.1.135). Catalysed by UDP-N-acetylglucosamine 4,6-dehydratase: GH975_00255, GH975_08720.
Step 2: UDP-2-acetamido-4-dehydro-2,6-dideoxyglucose => UDP-2-acetamido-2,6-dideoxy-alpha-D-glucose. UDP-2-acetamido-4-dehydro-2,6-dideoxyglucose + NADPH + H+ <=> UDP-2-acetamido-2,6-dideoxy-alpha-D-glucose + NADP+ (R12556, EC 1.1.1.426). Catalysed by UDP-N-acetyl-alpha-D-quinovosamine dehydrogenase: GH975_08620. Alternatively: UDP-2-acetamido-4-dehydro-2,6-dideoxyglucose + NADH + H+ <=> UDP-2-acetamido-2,6-dideoxy-alpha-D-glucose + NAD+ (R12760, EC 1.1.1.426). Catalysed by UDP-N-acetyl-alpha-D-quinovosamine dehydrogenase: GH975_08620.

Reaction sequence 6:
Step 1: alpha-D-Galactose => alpha-D-Galactose 1-phosphate. ATP + alpha-D-Galactose <=> ADP + alpha-D-Galactose 1-phosphate (R01092, EC 2.7.1.6). Catalysed by galactokinase: galK (GH975_11365).
Step 2: alpha-D-Galactose 1-phosphate => UDP-alpha-D-galactose. UDP-glucose + alpha-D-Galactose 1-phosphate <=> D-Glucose 1-phosphate + UDP-alpha-D-galactose (R00955, EC 2.7.7.12). Catalysed by UDPglucose--hexose-1-phosphate uridylyltransferase: galT (GH975_11360).

Reaction sequence 7 (genes listed for only part of it):
Step 1: Sedoheptulose 7-phosphate <=> D-glycero-beta-D-manno-Heptose 7-phosphate (R05645, EC 5.3.1.28). Catalysed by D-sedoheptulose 7-phosphate isomerase: GH975_00355, GH975_10400.
Step 2: D-glycero-beta-D-manno-Heptose 7-phosphate => D-glycero-beta-D-manno-Heptose 1,7-bisphosphate. ATP + D-glycero-beta-D-manno-Heptose 7-phosphate <=> ADP + D-glycero-beta-D-manno-Heptose 1,7-bisphosphate (R05646, EC 2.7.1.167). Catalysed by D-beta-D-heptose 7-phosphate kinase / D-beta-D-heptose 1-phosphate adenosyltransferase: hldE (GH975_00360).
Step 3: D-glycero-beta-D-manno-Heptose 1,7-bisphosphate => D-glycero-beta-D-manno-Heptose 1-phosphate. D-glycero-beta-D-manno-Heptose 1,7-bisphosphate + H2O <=> D-glycero-beta-D-manno-Heptose 1-phosphate + Orthophosphate (R05647, EC 3.1.3.82). Catalysed by D-glycero-D-manno-heptose 1,7-bisphosphate phosphatase: gmhB (GH975_00690).
Step 4: D-glycero-beta-D-manno-Heptose 1-phosphate => ADP-D-glycero-beta-D-manno-heptose. ATP + D-glycero-beta-D-manno-Heptose 1-phosphate <=> Diphosphate + ADP-D-glycero-beta-D-manno-heptose (R05644, EC 2.7.7.70). Catalysed by D-beta-D-heptose 7-phosphate kinase / D-beta-D-heptose 1-phosphate adenosyltransferase: hldE.
Step 5: ADP-D-glycero-beta-D-manno-heptose => ADP-L-glycero-beta-D-manno-heptose. Reaction R05176. No gene is listed for this step.

Reaction sequence 8 (genes listed for only part of it):
Step 1: Sedoheptulose 7-phosphate <=> D-glycero-alpha-D-manno-Heptose 7-phosphate (R09769, EC 5.3.1.28). Catalysed by D-sedoheptulose 7-phosphate isomerase: GH975_00355, GH975_10400.
Step 2: D-glycero-alpha-D-manno-Heptose 7-phosphate => D-glycero-alpha-D-manno-Heptose 1,7-bisphosphate. Reaction R09770. No gene is listed for this step.
Step 3: D-glycero-alpha-D-manno-Heptose 1,7-bisphosphate => D-glycero-alpha-D-manno-Heptose 1-phosphate. D-glycero-alpha-D-manno-Heptose 1,7-bisphosphate + H2O <=> D-glycero-alpha-D-manno-Heptose 1-phosphate + Orthophosphate (R09771, EC 3.1.3.83). Catalysed by D-glycero-D-manno-heptose 1,7-bisphosphate phosphatase: gmhB.
Step 4: D-glycero-alpha-D-manno-Heptose 1-phosphate => GDP-D-glycero-alpha-D-manno-heptose. Reaction R09772. No gene is listed for this step.

Further reactions:
- CDP-4-dehydro-6-deoxy-D-glucose => CDP-4-dehydro-3,6-dideoxy-D-glucose. CDP-4-dehydro-3,6-dideoxy-D-glucose + NAD+ + H2O <=> CDP-4-dehydro-6-deoxy-D-glucose + NADH + H+ (R03391, EC 1.17.1.1). Catalysed by CDP-4-dehydro-6-deoxyglucose reductase, E3: GH975_09320.
- CDP-4-dehydro-6-deoxy-D-glucose => CDP-4-dehydro-3,6-dideoxy-D-glucose. CDP-4-dehydro-3,6-dideoxy-D-glucose + NADP+ + H2O <=> CDP-4-dehydro-6-deoxy-D-glucose + NADPH + H+ (R03392, EC 1.17.1.1). Catalysed by CDP-4-dehydro-6-deoxyglucose reductase, E3: GH975_09320.
- D-Mannose 6-phosphate <=> D-Mannose 1-phosphate (R01818, EC 5.4.2.8). Catalysed by phosphomannomutase / phosphoglucomutase: GH975_01000.
- 1,6-Anhydro-N-acetyl-beta-muramate => N-Acetylmuramic acid 6-phosphate. ATP + 1,6-Anhydro-N-acetyl-beta-muramate + H2O <=> ADP + N-Acetylmuramic acid 6-phosphate (R12755, EC 2.7.1.170). Catalysed by anhydro-N-acetylmuramic acid kinase: GH975_11115.
- UDP-glucose => UDP-glucuronate. UDP-glucose + H2O + 2 NAD+ <=> UDP-glucuronate + 2 NADH + 2 H+ (R00286, EC 1.1.1.22). Catalysed by UDPglucose 6-dehydrogenase: GH975_00330.
- UDP-glucose <=> UDP-alpha-D-galactose (R00291, EC 5.1.3.2). Catalysed by UDP-glucose 4-epimerase: galE (GH975_04730).
- alpha-D-Glucose 6-phosphate <=> D-Fructose 6-phosphate (R13199, EC 5.3.1.9). Catalysed by glucose-6-phosphate isomerase: GH975_04695.
- D-Fructose => D-Fructose 6-phosphate. ATP + D-Fructose <=> ADP + D-Fructose 6-phosphate (R00760, EC 2.7.1.4). Catalysed by fructokinase: GH975_04690.

Name of this pathway: Biosynthesis of nucleotide sugars - Litorivicinus lipolyticus
KEGG pathway llp01250
Class: Pathway map

Modules complete in this genome:
- CMP-KDO biosynthesis, ribulose-5P => CMP-KDO (M00063)
- UDP-Glc biosynthesis, Glc => UDP-Glc (M00549)
- UDP-Gal biosynthesis, Gal => UDP-Gal (M00554)
- dTDP-L-Rha biosynthesis, Glc-1P => dTDP-L-Rha (M00793)
- UDP-GlcNAc biosynthesis, prokaryotes, Fru-6P => UDP-GlcNAc (M00909)
- UDP-MurNAc biosynthesis, Fru-6P => UDP-MurNAc (M00995)
- UDP-QuiNAc biosynthesis, UDP-GlcNAc => UDP-QuiNAc (M01009)
